gapfilled_cpd00009_c0 (C-CoMP-STC/GEM-mit1002): biotin biosynthesis I
Organism: an organism or community that the file does not name
10 reactions and 7 genes.
The model file names no subsystems; reactions are grouped by the subsystem or pathway that their identifiers have in BiGG, VMH, KEGG or MetaCyc, so a group may be only a fragment of its pathway.

- S-Adenosyl-L-methionine + Malonyl-acyl-carrierprotein- <-> S-Adenosyl-homocysteine + Malonyl-acp-methyl-ester in the cytosol. rxn41452_c0 (EC 2.1.1.197), encoded by 1337.
- Malonyl-acyl-carrierprotein- + Malonyl-acp-methyl-ester <-> CO2 + ACP + 3-Ketoglutaryl-ACP-methyl-ester in the cytosol. 3-oxo-glutaryl-[acp] methyl ester synthase, encoded by 2453 or 1666.
- NADPH + H+ + 3-Ketoglutaryl-ACP-methyl-ester <-> NADP + 3-Hydroxyglutaryl-ACP-methyl-ester in the cytosol. 3-oxo-glutaryl-[acp] methyl ester reductase (EC 1.1.1.100), encoded by 1664.
- 3-Hydroxyglutaryl-ACP-methyl-ester -> H2O + Enoylglutaryl-ACP-methyl-esters in the cytosol. RXN-11477 (EC 4.2.1.59), encoded by 988.
- NADPH + H+ + Enoylglutaryl-ACP-methyl-esters <-> NADP + Glutaryl-ACP-methyl-esters in the cytosol. RXN-11478 (EC 1.3.1.10), encoded by 3377.
- Malonyl-acyl-carrierprotein- + Glutaryl-ACP-methyl-esters -> CO2 + ACP + 3-Ketopimeloyl-ACP-methyl-esters in the cytosol. RXN-11479 (EC 2.3.1.41), encoded by 2453.
- NADPH + H+ + 3-Ketopimeloyl-ACP-methyl-esters <-> NADP + 3-hydroxypimeloyl-ACP-methyl-esters in the cytosol. 3-oxo-pimeloyl-[acp] methyl ester reductase (EC 1.1.1.100), encoded by 1664.
- 3-hydroxypimeloyl-ACP-methyl-esters -> H2O + Enoylpimeloyl-ACP-methyl-esters in the cytosol. RXN-11481 (EC 4.2.1.59), encoded by 988.
- NADPH + H+ + Enoylpimeloyl-ACP-methyl-esters <-> NADP + O-[S-(6-methoxycarbonylhexanoyl)pantetheine-4'-phosphoryl]-L-serine(1-) residue in the cytosol. RXN-11482 (EC 1.3.1.10), encoded by 3377.
- 2 S-Adenosyl-L-methionine + L-Cysteine + Dethiobiotin -> L-Alanine + 2 L-Methionine + BIOT + 2 5'-Deoxyadenosine in the cytosol. biotin synthase (EC 2.8.1.6), encoded by 1335.

Genes: 1664, 3377, 988, 2453, 1666, 1337, 1335